Lipid Metabolism in an organism or community that the file does not name
Subsystem of JX_bin_10_pep (JianfengLiu1/Biohydrogen_GEMs_iMeta), a genome-scale metabolic model of an organism or community that the file does not name. It holds 5 reactions and 2 genes.
The model file names no subsystems; reactions are grouped by the subsystem or pathway that their identifiers have in BiGG, VMH, KEGG or MetaCyc, so a group may be only a fragment of its pathway.

1. Glycerophosphodiester phosphodiesterase (Glycerophosphocholine) (GPDDA1_1)
   Sn-Glycero-3-phosphocholine + H2O -> Choline + Glycerol 3-phosphate + H+  (extracellular space)
   Genes: JX_bin_10_GM001383

2. Glycerophosphodiester phosphodiesterase (Glycerophosphoethanolamine) (GPDDA2_1)
   Glycerophosphoglycerol + H2O -> Glycerol 3-phosphate + Glycerol + H+  (extracellular space)
   Genes: JX_bin_10_GM001383

3. Glycerophosphodiester phosphodiesterase (Glycerophosphoserine) (GPDDA3_1)
   Glycerophosphoserine + H2O -> Glycerol 3-phosphate + H+ + L-Serine  (extracellular space)
   Genes: JX_bin_10_GM001383

4. Glycerophosphodiester phosphodiesterase (Glycerophosphoglycerol) (GPDDA4_1)
   Glycerophosphoglycerol [extracellular space] + H2O [cytosol] -> Glycerol 3-phosphate [cytosol] + Glycerol [cytosol] + H+ [cytosol]
   Genes: JX_bin_10_GM001383

5. Glycerol kinase (reversible) (GLYK1)
   ATP + Glycerol -> ADP + Glycerol 3-phosphate + H+  (cytosol)
   Genes: JX_bin_10_GM000595